A KEGG organism pathway
Organism: Listeria monocytogenes CLIP 80459 (serotype 4b) (Prokaryotes > Bacteria > Bacilli > Listeria)
The steps and any description are KEGG's general ones. This genome's genes are matched to them by orthology.

## Interactions and regulation (reference wiring, genes placed by orthology)
* Key: -> activation, -| inhibition, => induced expression, =| repressed expression, --- binding, -+- dissociation, ..> indirect effect, -/- lost interaction, ... state change.
* Lm4b_00059 [agrC] -> Lm4b_00060 [agrA] (phosphorylation)
* Lm4b_00060 [agrA] => Lm4b_00060 [agrA]; Lm4b_00059 [agrC]; Lm4b_00057 [agrB]
* Lm4b_01298 [luxS] is linked to R-THMF (relation type not given)
* Lm4b_00057 [agrB] is linked to Lm4b_00059 [agrC] via GBAP

## Genes
* Lm4b_01298: Putative autoinducer-2 production protein [K07173; EC 4.4.1.21]
* Lm4b_01304: Putative host factor-1 protein [K03666]
* trpE (Lm4b_01644): Putative anthranilate synthase alpha subunit [K01657; EC 4.1.3.27]
* trpG (Lm4b_01643): Putative anthranilate synthase beta subunit [K01658; EC 4.1.3.27]
* Lm4b_02651: Putative two components response regulator KdpE [K07667]
* Lm4b_02334: Putative glutamate decarboxylase [K01580; EC 4.1.1.15]
* Lm4b_02402: Putative glutamate decarboxylase [K01580; EC 4.1.1.15]
* Lm4b_00046: Putative amino acid transporter [K20265]
* unnamed protein product (Lm4b_02332): Similar to amino acid antiporter (acid resistance) [K20265]
* Lm4b_01214: Hypothetical protein of unknown function [K09936]
* Lm4b_01215: Hypothetical protein of unknown function [K09936]
* Lm4b_00057: Putative two-component sensor histidine kinase AgrB [K07813]
* Lm4b_00059: Putative sensor histidine kinase [K07706; EC 2.7.13.3]
* Lm4b_00060: Putative 2-components response regulator protein (AgrA from Staphylococcus) [K07707]
* hly (Lm4b_00200): listeriolysin O precursor [K11031]
* Lm4b_02223: Putative pheromone ABC transporter (binding protein) [K15580]
* Lm4b_02222: Putative oligopeptide ABC transporter (permease) [K15581]
* Lm4b_02221: Putative oligopeptide ABC transporter (permease) [K15582]
* Lm4b_02220: Putative oligopeptide ABC transporter (ATP-binding protein) [K15583]
* Lm4b_02219: Putative oligopeptide ABC transporter (ATP-binding protein) [K10823]
* Lm4b_00139: Putative oligopeptide ABC transport system substrate-binding proteins [K02035]
* Lm4b_00152: Putative oligopeptide ABC transporter-binding protein [K02035]
* Lm4b_02537: Putative dipeptide ABC transporter (dipeptide-binding protein) [K02035]
* Lm4b_00140: Putative oligopeptide ABC transporter, permease protein [K02033]
* Lm4b_00141: Putative oligopeptide ABC transporter, permease protein [K02034]
* Lm4b_00296: Putative transporter [K02034]
* Lm4b_00565: Putative tagatose-1,6-diphosphate aldolase [K01635; EC 4.1.2.40]
* Lm4b_01388: Putative SpoIIIJ protein [K03217]
* Lm4b_02826: Putative SpoIIIJ protein [K03217]
* comK (Lm4b_02297): competence transcription factor [K02250]
* Lm4b_01537: Putative protein-export membrane protein SecDF [K12257]
* secE (Lm4b_00265): Putative preprotein translocase subunit [K03073]
* Lm4b_02420: Putative preprotein translocase subunit SecG [K03075]
* secY (Lm4b_02579): Putative preprotein translocase subunit [K03076]
* Lm4b_01539: Hypothetical protein of unknown function [K03210]
* Lm4b_00609: Putative preprotein translocase SecA subunit [K03070; EC 7.4.2.8]
* secA (Lm4b_02479): translocase binding subunit (ATPase) [K03070; EC 7.4.2.8]
* Lm4b_01819: Putative SRP receptor alpha-subunit [K03110]
* ffh (Lm4b_01817): Putative signal recognition particle protein Ffh [K03106; EC 3.6.5.4]
* Lm4b_02484: Putative two-component response regulator DegU [K07692]
* plcB (Lm4b_00203): phospholipase C [K01114; EC 3.1.4.3]

## Compounds on the reference map, across all species
Oxygen; Orthophosphate; Sulfate; Succinate semialdehyde; 4-Aminobutanoate; L-Noradrenaline; L-Adrenaline; L-Fucose; N-Butyryl-L-homoserine lactone; N-(3-Oxooctanoyl)homoserine lactone; N-Heptanoylhomoserine lactone; N-(3-Hydroxy-7-cis-tetradecenoyl)homoserine lactone; 2-Heptyl-3-hydroxy-quinolone; AI-2; 3',5'-Cyclic diGMP; CAI-1; N-Acyl-L-homoserine lactone; cis-11-Methyl-2-dodecenoic acid; 2-Heptyl-4(1H)-quinolone; N-(4-Coumaroyl)-L-homoserine lactone; (4S)-4-Hydroxy-5-phosphooxypentane-2,3-dione; N-(3-Hydroxybutanoyl)-L-homoserine lactone; N-Hexanoyl-L-homoserine lactone; N-(3-Oxohexanoyl)-L-homoserine lactone; N-Octanoyl-L-homoserine lactone; N-3-Hydroxyoctanoyl-L-homoserine lactone; N-3-Oxo-dodecanoyl-L-homoserine lactone; cis-2-Dodecenoic acid; AIP-1; CSP; CSP; Blp; SHP2; SHP3; cCF10; iCF10; cAD1; iAD1; ComX pheromone; PhrA pentapeptide; PhrC pentapeptide; PhrE pentapeptide; PhrF pentapeptide; PhrG pentapeptide; PhrH pentapeptide; PhrK pentapeptide; NprX peptide; PapR peptide; AIP-2; AIP-3; AIP-4; AgrD peptide; AgrD1 peptide; GBAP; R-THMF

Name of this pathway: Quorum sensing - Listeria monocytogenes CLIP 80459 (serotype 4b)
KEGG pathway lmc02024
Class: Cellular Processes > Cellular community - prokaryotes

Quorum sensing (QS) is a regulatory system that allows bacteria to share information about cell density and adjust gene expression accordingly. All QS bacteria produce and release chemical signal molecules called autoinducers (AIs) that increase in concentration as a function of cell density. The most commonly studied AIs belong to one of the following three categories: acylated homoserine lactones, also referred to as AI-1, used by Gram-negative bacteria; peptide signals, used by Gram-positive bacteria; and AI-2, used by both Gram-negative and Gram-positive bacteria. QS can be divided into at least 4 steps: production of AIs by the bacterial cell; release of AIs, either actively or passively, into the surrounding environment; recognition of AIs by specific receptors; and leading to changes in gene regulation once they exceed a threshold concentration. The processes controlled by QS include virulence, competence, conjugation, antibiotic production, motility, sporulation, and biofilm formation.

## Related pathways
* Flagellar assembly
